1354.41 (emmamglass/PATHGENN): Biotin metabolism
Organism: Enterococcus hirae
4 reactions and 5 genes.
The model file names no subsystems; reactions are grouped by the subsystem or pathway that their identifiers have in BiGG, VMH, KEGG or MetaCyc, so a group may be only a fragment of its pathway.
Identifiers like edu:LIU_01560 are KEGG genes, often of other species, which seem to stand in for this genome's matching genes.

reaction | equation | compartment | EC | gene rule | PMID
Biotin:CoA ligase (AMP-forming) | BIOT + ATP -> Biotinyl-5-AMP + PPi | cytosol | 6.2.1.11, 6.3.4.10, 6.3.4.11 | edu:LIU_01560 or wci:WS105_0555 | -
Biotinyl-5'-AMP:apo-[carboxylase] ligase (AMP-forming) | Apo-[carboxylase] + Biotinyl-5-AMP <-> AMP + 2 H+ + Holo-[carboxylase] | cytosol | 6.3.4.10, 6.3.4.11, 6.3.4.15 | edu:LIU_01560 or wci:WS105_0555 | -
7,8-Diaminononanoate:carbon-dioxide cyclo-ligase | 7-8-Diaminononanoate + ATP + CO2 -> Dethiobiotin + ADP + Phosphate + 3 H+ | cytosol | 6.3.3.3 | sgl:SG1466 or ehr:EHR_07050 | -
S-Adenosyl-L-Methionine:Malonyl-Coa O-Methyltransferase | S-Adenosyl-L-methionine + Malonyl-CoA <-> Malonyl-CoA methyl ester + S-Adenosyl-homocysteine | cytosol | 2.1.1.197 | glo:Glov_1664 | -

Genes: edu:LIU_01560, wci:WS105_0555, sgl:SG1466, ehr:EHR_07050, glo:Glov_1664